beta-Alanine metabolism;Pyrimidine metabolism in an organism or community that the file does not name
Subsystem of BOFsensitivity_HTf1 (jdtibochab/sensitivityAnalysis), a genome-scale metabolic model of an organism or community that the file does not name. It holds 3 reactions and 4 genes.

reaction | equation | compartment | EC | gene rule | PMID
DHDH: dihydropyrimidine dehydrogenase (NADP+) | 5,6-dihydrouracil + NADP+ <=> H+ + NADPH + Uracil | cytoplasm | 1.3.1.2 | maker_Scaffold_1105-augustus-gene-0.51 | -
DHPD: dihydropyrimidinase | 5,6-dihydrouracil + H2O <=> N-Carbamoyl-beta-alanine | cytoplasm | 3.5.2.2 | maker_Scaffold_1280-augustus-gene-0.123 | -
BUPN: beta-ureidopropionase | N-Carbamoyl-beta-alanine + H+ + H2O => beta-Alanine + CO2 + Ammonium | cytoplasm | 3.5.1.6 | (maker_Scaffold_1288-snap-gene-0.24) or (maker_Scaffold_2694-augustus-gene-0.11) | -

Genes: maker_Scaffold_1288-snap-gene-0.24, maker_Scaffold_2694-augustus-gene-0.11, maker_Scaffold_1105-augustus-gene-0.51, maker_Scaffold_1280-augustus-gene-0.123